Drug metabolism - cytochrome P450 in Gardnerella vaginalis
Subsystem of 2702.469 (emmamglass/bacterialvaginosis_interactions), a genome-scale metabolic model of Gardnerella vaginalis. It holds 4 reactions and 2 genes.
The model file names no subsystems; reactions are grouped by the subsystem or pathway that their identifiers have in BiGG, VMH, KEGG or MetaCyc, so a group may be only a fragment of its pathway.
Gene identifiers with a prefix, such as abs:AZOBR_p1130155, appear to be sequence matches in KEGG and can belong to other species.

1. 4-Glutathionyl Cyclophosphamide Hydrolase (rxn11808_c), EC 2.5.1.18
   Aldophosphamide + GSH <=> 4-Glutathionyl cyclophosphamide + H2O  (cytosol)
   Genes: abs:AZOBR_p1130155

2. 2-phenyl-1,3-propanediol monocarbamate:NAD+ oxidoreductase (rxn11834_c), EC 1.1.1.1
   2-Phenyl-1,3-propanediol monocarbamate + NAD <=> 3-Carbamoyl-2-phenylpropionaldehyde + NADH + H+  (cytosol)
   Genes: gvg:HMPREF0421_20841

3. 4-hydroxy-5-phenyltetrahydro-1,3-oxazin-2-one:NAD+ oxidoreductase (rxn11838_c), EC 1.1.1.1
   4-Hydroxy-5-phenyltetrahydro-1,3-oxazin-2-one + NAD => 5-Phenyl-1,3-oxazinane-2,4-dione + NADH + H+  (cytosol)
   Genes: gvg:HMPREF0421_20841

4. alcophosphamide:NAD+ oxidoreductase (rxn11809_c), EC 1.1.1.1
   NADH + H+ + Aldophosphamide <=> Alcophosphamide + NAD  (cytosol)
   Genes: gvg:HMPREF0421_20841

Genes: abs:AZOBR_p1130155, gvg:HMPREF0421_20841